Carbon fixation in photosynthetic organisms in Acidimicrobium ferrooxidans (strain DSM 10331 / JCM 15462 / NBRC 103882 / ICP)
Subsystem of Path2Models BMID000000141888, a genome-scale metabolic model of Acidimicrobium ferrooxidans (strain DSM 10331 / JCM 15462 / NBRC 103882 / ICP). It holds 22 reactions and 36 genes.
The model assigns no subsystems; reactions are grouped by the KEGG pathway of their KEGG reaction, so a group may be only a fragment of its pathway. Arrows are two-way because the pipeline did not curate directions.

1. D-fructose-1,6-bisphosphate D-glyceraldehyde-3-phosphate-lyase (glycerone-phosphate-forming), EC 4.1.2.13
   D-fructofuranose 1,6-bisphosphate(4-) <-> D-glyceraldehyde 3-phosphate + glycerone phosphate  (intracellular)
   Genes: Afer_0177 or Afer_0895 or MetaCyc_GHMR_184_MONOMER or MetaCyc_GHMR_909_MONOMER

2. D-glyceraldehyde-3-phosphate:NAD+ oxidoreductase (phosphorylating), EC 1.2.1.12, 1.2.1.13, 1.2.1.59
   H(+) + NADH(2-) + 3-phosphonato-D-glyceroyl phosphate(4-) <-> D-glyceraldehyde 3-phosphate + NAD(+) + phosphate  (intracellular)
   Genes: Afer_0849 or MetaCyc_GHMR_862_MONOMER

3. D-glyceraldehyde-3-phosphate aldose-ketose-isomerase, EC 5.3.1.1
   glycerone phosphate <-> D-glyceraldehyde 3-phosphate  (intracellular)
   Genes: Afer_0851 or MetaCyc_GHMR_864_MONOMER

4. Sedoheptulose-7-phosphate:D-glyceraldehyde-3-phosphate glycolaldehyde transferase, EC 2.2.1.1
   sedoheptulose 7-phosphate(2-) + D-glyceraldehyde 3-phosphate <-> D-xylulose 5-phosphate(2-) + D-ribose 5-phosphate  (intracellular)
   Genes: Afer_0166 or MetaCyc_GHMR_173_MONOMER or MetaCyc_GHMR_837_MONOMER

5. D-ribose-5-phosphate aldose-ketose-isomerase, EC 5.3.1.20, 5.3.1.6
   D-ribulose 5-phosphate(2-) <-> D-ribose 5-phosphate  (intracellular)
   Genes: Afer_1196 or MetaCyc_GHMR_1220_MONOMER

6. D-Ribulose-5-phosphate 3-epimerase, EC 5.1.3.1
   D-xylulose 5-phosphate(2-) <-> D-ribulose 5-phosphate(2-)  (intracellular)
   Genes: Afer_0165 or MetaCyc_GHMR_172_MONOMER

7. ATP:D-ribulose-5-phosphate 1-phosphotransferase, EC 2.7.1.19
   H(+) + D-ribulose 1,5-bisphosphate(4-) + ADP <-> D-ribulose 5-phosphate(2-) + ATP  (intracellular)
   Genes: Afer_0167 or MetaCyc_GHMR_174_MONOMER

8. D-Fructose 6-phosphate:D-glyceraldehyde-3-phosphate glycolaldehyde transferase, EC 2.2.1.1
   D-xylulose 5-phosphate(2-) + D-erythrose 4-phosphate(2-) <-> D-glyceraldehyde 3-phosphate + beta-D-fructofuranose 6-phosphate(2-)  (intracellular)
   Genes: Afer_0166 or MetaCyc_GHMR_173_MONOMER or MetaCyc_GHMR_837_MONOMER

9. D-glyceraldehyde-3-phosphate:NADP+ oxidoreductase (phosphorylating), EC 1.2.1.13, 1.2.1.59
   H(+) + 3-phosphonato-D-glyceroyl phosphate(4-) + NADPH <-> NADP(+) + D-glyceraldehyde 3-phosphate + phosphate  (intracellular)
   Genes: Afer_0849 or MetaCyc_GHMR_862_MONOMER

10. (S)-malate:NADP+ oxidoreductase, EC 1.1.1.299, 1.1.1.82
   H(+) + oxaloacetate + NADPH <-> NADP(+) + (S)-malate  (intracellular)
   Genes: Afer_1880 or MetaCyc_GHMR_1925_MONOMER

11. (S)-malate:NAD+ oxidoreductase, EC 1.1.1.299, 1.1.1.37, 1.1.1.38
   H(+) + NADH(2-) + oxaloacetate <-> NAD(+) + (S)-malate  (intracellular)
   Genes: Afer_1880

12. (S)-malate:NAD+ oxidoreductase (decarboxylating), EC 1.1.1.38, 1.1.1.39, 1.1.1.40, 4.1.1.3
   NAD(+) + (S)-malate <-> NADH(2-) + CO(2) + pyruvate  (intracellular)
   Genes: Afer_0622 or Afer_1947 or MetaCyc_GHMR_1925_MONOMER or MetaCyc_GHMR_633_MONOMER or MetaCyc_GHMR_1995_MONOMER

13. phosphate:oxaloacetate carboxy-lyase (adding phosphate;phosphoenolpyruvate-forming), EC 4.1.1.31
   H(+) + oxaloacetate + phosphate <-> CO(2) + H2O + phosphoenolpyruvate  (intracellular)
   Genes: Afer_0101 or Afer_0693

14. 3-phospho-D-glycerate carboxy-lyase (dimerizing; D-ribulose-1,5-bisphosphate-forming), EC 4.1.1.39
   2 H(+) + 2 3-phospho-D-glycerate <-> D-ribulose 1,5-bisphosphate(4-) + CO(2) + H2O  (intracellular)
   Genes: Afer_0119 or Afer_0120 or MetaCyc_GHMR_126_MONOMER or MetaCyc_GHMR_127_MONOMER

15. ATP:oxaloacetate carboxy-lyase (transphosphorylating;phosphoenolpyruvate-forming), EC 4.1.1.49
   CO(2) + ADP + phosphoenolpyruvate <-> ATP + oxaloacetate  (intracellular)
   Genes: Afer_0101 or Afer_0693

16. (S)-Malate:NADP+ oxidoreductase(oxaloacetate-decarboxylating), EC 1.1.1.38, 1.1.1.39, 1.1.1.40, 4.1.1.3
   CO(2) + pyruvate + NADPH <-> NADP(+) + (S)-malate  (intracellular)
   Genes: MetaCyc_GHMR_1925_MONOMER

17. ATP:pyruvate,phosphate phosphotransferase, EC 2.7.9.1
   pyruvate + ATP + phosphate <-> H(+) + diphosphate(3-) + AMP + phosphoenolpyruvate  (intracellular)
   Genes: Afer_1262 or MetaCyc_GHMR_1288_MONOMER

18. L-Alanine:2-oxoglutarate aminotransferase, EC 2.6.1.2
   pyruvate + L-glutamate <-> 2-oxoglutarate + L-alanine zwitterion  (intracellular)
   Genes: Afer_0698

19. D-Fructose-1,6-bisphosphate 1-phosphohydrolase, EC 3.1.3.11
   H2O + D-fructofuranose 1,6-bisphosphate(4-) <-> beta-D-fructofuranose 6-phosphate(2-) + phosphate  (intracellular)
   Genes: Afer_1792 or MetaCyc_GHMR_1834_MONOMER

20. Sedoheptulose 1,7-bisphosphate D-glyceraldehyde-3-phosphate-lyase, EC 4.1.2.-, 4.1.2.13
   D-erythrose 4-phosphate(2-) + glycerone phosphate <-> sedoheptulose 1,7-bisphosphate(4-)  (intracellular)
   Genes: Afer_0177 or Afer_0895

21. Sedoheptulose 1,7-bisphosphate 1-phosphohydrolase, EC 3.1.3.11, 3.1.3.37
   sedoheptulose 7-phosphate(2-) + phosphate <-> sedoheptulose 1,7-bisphosphate(4-) + H2O  (intracellular)
   Genes: MetaCyc_GHMR_1834_MONOMER

22. ATP:3-phospho-D-glycerate 1-phosphotransferase, EC 2.7.2.3
   3-phosphonato-D-glyceroyl phosphate(4-) + ADP <-> 3-phospho-D-glycerate + ATP  (intracellular)
   Genes: Afer_0850 or MetaCyc_GHMR_863_MONOMER